# Carbon metabolism - Chlamydia trachomatis RC-L2(s)/3
KEGG pathway ctrw01200
Organism: Chlamydia trachomatis RC-L2(s)/3 (Prokaryotes > Bacteria > Chlamydiota > Chlamydia)
Genes are placed on KEGG's reference pathway by orthology. The organism may not use every step.
Class: Pathway map

Carbon metabolism is the most basic aspect of life. This map presents an overall view of central carbon metabolism, where the number of carbons is shown for each compound denoted by a circle, excluding a cofactor (CoA, CoM, THF, or THMPT) that is replaced by an asterisk. The map contains carbon utilization pathways of glycolysis (map00010), pentose phosphate pathway (map00030), and citrate cycle (map00020), and six known carbon fixation pathways (map00710 and map00720) as well as some pathways of methane metabolism (map00680). The six carbon fixation pathways are: (1) reductive pentose phosphate cycle (Calvin cycle) in plants and cyanobacteria that perform oxygenic photosynthesis, (2) reductive citrate cycle in photosynthetic green sulfur bacteria and some chemolithoautotrophs, (3) 3-hydroxypropionate bi-cycle in photosynthetic green nonsulfur bacteria, two variants of 4-hydroxybutyrate pathways in Crenarchaeota called (4) hydroxypropionate-hydroxybutyrate cycle and (5) dicarboxylate-hydroxybutyrate cycle, and (6) reductive acetyl-CoA pathway in methanogenic bacteria.

Pentose phosphate pathway (Pentose phosphate cycle) (module M00004, complete in this genome):
1. beta-D-Glucose 6-phosphate => D-Glucono-1,5-lactone 6-phosphate. beta-D-Glucose 6-phosphate + NADP+ <=> D-Glucono-1,5-lactone 6-phosphate + NADPH + H+ (R02736, EC 1.1.1.363, 1.1.1.49). Catalysed by glucose-6-phosphate 1-dehydrogenase: CTRC3_00975. Alternatively: beta-D-Glucose 6-phosphate + NAD+ <=> D-Glucono-1,5-lactone 6-phosphate + NADH + H+ (R10907, EC 1.1.1.363). Catalysed by glucose-6-phosphate 1-dehydrogenase: CTRC3_00975.
2. D-Glucono-1,5-lactone 6-phosphate => 6-Phospho-D-gluconate. D-Glucono-1,5-lactone 6-phosphate + H2O <=> 6-Phospho-D-gluconate (R02035, EC 3.1.1.31). Catalysed by 6-phosphogluconolactonase: CTRC3_00980.
3. 6-Phospho-D-gluconate => D-Ribulose 5-phosphate. 6-Phospho-D-gluconate + NADP+ <=> D-Ribulose 5-phosphate + CO2 + NADPH + H+ (R01528, EC 1.1.1.44). Catalysed by 6-phosphogluconate dehydrogenase: CTRC3_00335. Alternatively: 6-Phospho-D-gluconate + NAD+ <=> D-Ribulose 5-phosphate + CO2 + NADH + H+ (R10221, EC 1.1.1.343). Catalysed by 6-phosphogluconate dehydrogenase: CTRC3_00335.
4. D-Ribulose 5-phosphate <=> D-Xylulose 5-phosphate (R01529, EC 5.1.3.1). Catalysed by ribulose-phosphate 3-epimerase: CTRC3_00640.
5. From the product of step 3: D-Ribulose 5-phosphate <=> D-Ribose 5-phosphate. D-Ribose 5-phosphate <=> D-Ribulose 5-phosphate (R01056, EC 5.3.1.6). Catalysed by ribose 5-phosphate isomerase A: CTRC3_01115.
6. D-Ribose 5-phosphate + D-Xylulose 5-phosphate <=> Sedoheptulose 7-phosphate + D-Glyceraldehyde 3-phosphate. Sedoheptulose 7-phosphate + D-Glyceraldehyde 3-phosphate <=> D-Ribose 5-phosphate + D-Xylulose 5-phosphate (R01641, EC 2.2.1.1). Catalysed by transketolase: CTRC3_04015.
7. Sedoheptulose 7-phosphate + D-Glyceraldehyde 3-phosphate <=> D-Erythrose 4-phosphate + D-Fructose 6-phosphate (R08575, EC 2.2.1.2). Catalysed by transaldolase: CTRC3_01625.
8. D-Erythrose 4-phosphate + D-Xylulose 5-phosphate <=> D-Fructose 6-phosphate + D-Glyceraldehyde 3-phosphate. D-Fructose 6-phosphate + D-Glyceraldehyde 3-phosphate <=> D-Erythrose 4-phosphate + D-Xylulose 5-phosphate (R01067, EC 2.2.1.1). Catalysed by transketolase: CTRC3_04015.
9. D-Fructose 6-phosphate <=> alpha-D-Glucose 6-phosphate. alpha-D-Glucose 6-phosphate <=> D-Fructose 6-phosphate (R13199, EC 5.3.1.9). Catalysed by glucose-6-phosphate isomerase: pgi (CTRC3_02000).
10. alpha-D-Glucose 6-phosphate <=> beta-D-Glucose 6-phosphate (R02739, EC 5.3.1.9). Catalysed by glucose-6-phosphate isomerase: pgi.

Glycolysis, core module involving three-carbon compounds (module M00002, complete in this genome):
1. Glycerone phosphate <=> D-Glyceraldehyde 3-phosphate. D-Glyceraldehyde 3-phosphate <=> Glycerone phosphate (R01015, EC 5.3.1.1). Catalysed by triosephosphate isomerase (TIM): tpiA (CTRC3_01720).
2. D-Glyceraldehyde 3-phosphate <=> 3-Phospho-D-glyceroyl phosphate. D-Glyceraldehyde 3-phosphate + Orthophosphate + NAD+ <=> 3-Phospho-D-glyceroyl phosphate + NADH + H+ (R01061, EC 1.2.1.12). Catalysed by glyceraldehyde 3-phosphate dehydrogenase (phosphorylating): CTRC3_02700.
3. 3-Phospho-D-glyceroyl phosphate <=> 3-Phospho-D-glycerate. ATP + 3-Phospho-D-glycerate <=> ADP + 3-Phospho-D-glyceroyl phosphate (R01512, EC 2.7.2.3). Catalysed by phosphoglycerate kinase: pgk (CTRC3_03700).
4. 3-Phospho-D-glycerate <=> 2-Phospho-D-glycerate. 2-Phospho-D-glycerate <=> 3-Phospho-D-glycerate (R01518, EC 5.4.2.11). Catalysed by 2,3-bisphosphoglycerate-dependent phosphoglycerate mutase: CTRC3_03855.
5. 2-Phospho-D-glycerate <=> Phosphoenolpyruvate. 2-Phospho-D-glycerate <=> Phosphoenolpyruvate + H2O (R00658, EC 4.2.1.11). Catalysed by enolase 1/2/3: eno (CTRC3_03115).
6. Phosphoenolpyruvate => Pyruvate. ATP + Pyruvate <=> ADP + Phosphoenolpyruvate (R00200, EC 2.7.1.40). Catalysed by pyruvate kinase: CTRC3_01745.

Reductive pentose phosphate cycle (Calvin cycle) (module M00165, partly present):
1. CO2 + D-Ribulose 1,5-bisphosphate => 3-Phospho-D-glycerate. Reaction R00024. No gene is listed for this step.
2. 3-Phospho-D-glycerate <=> 3-Phospho-D-glyceroyl phosphate. Reaction R01512 (pgk), as in step 3 of module M00002.
3. 3-Phospho-D-glyceroyl phosphate <=> D-Glyceraldehyde 3-phosphate. Reaction R01061 (CTRC3_02700), as in step 2 of module M00002.
4. D-Glyceraldehyde 3-phosphate <=> Glycerone phosphate. Reaction R01015 (tpiA), as in step 1 of module M00002.
5. D-Glyceraldehyde 3-phosphate + Glycerone phosphate <=> D-Fructose 1,6-bisphosphate. D-Fructose 1,6-bisphosphate <=> Glycerone phosphate + D-Glyceraldehyde 3-phosphate (R01068, EC 4.1.2.13). Catalysed by fructose-bisphosphate aldolase, class I: CTRC3_01125.
6. D-Fructose 1,6-bisphosphate => D-Fructose 6-phosphate. Reaction R00762. No gene is listed for this step.
7. D-Fructose 6-phosphate + D-Glyceraldehyde 3-phosphate <=> D-Erythrose 4-phosphate + D-Xylulose 5-phosphate. Reaction R01067 (CTRC3_04015), as in step 8 of module M00004.
8. D-Erythrose 4-phosphate + Glycerone phosphate => Sedoheptulose 1,7-bisphosphate. Sedoheptulose 1,7-bisphosphate <=> Glycerone phosphate + D-Erythrose 4-phosphate (R01829, EC 4.1.2.13). Catalysed by fructose-bisphosphate aldolase, class I: CTRC3_01125.
9. From the product of step 7: D-Erythrose 4-phosphate + D-Fructose 6-phosphate <=> Sedoheptulose 7-phosphate + D-Glyceraldehyde 3-phosphate. Reaction R08575 (CTRC3_01625), as in step 7 of module M00004.
10. From the product of step 8: Sedoheptulose 1,7-bisphosphate => Sedoheptulose 7-phosphate. Reaction R01845. No gene is listed for this step.
11. Sedoheptulose 7-phosphate + D-Glyceraldehyde 3-phosphate <=> D-Ribose 5-phosphate + D-Xylulose 5-phosphate. Reaction R01641 (CTRC3_04015), as in step 6 of module M00004.
12. D-Ribose 5-phosphate <=> D-Ribulose 5-phosphate. Reaction R01056 (CTRC3_01115), as in step 5 of module M00004.
13. From the product of step 11: D-Xylulose 5-phosphate <=> D-Ribulose 5-phosphate. Reaction R01529 (CTRC3_00640), as in step 4 of module M00004.
14. D-Ribulose 5-phosphate => D-Ribulose 1,5-bisphosphate. Reaction R01523. No gene is listed for this step.

Further reactions:
* Acetyl-CoA => Malonyl-CoA. ATP + Acetyl-CoA + HCO3- <=> ADP + Orthophosphate + Malonyl-CoA (R00742, EC 6.4.1.2). Catalysed by acetyl-CoA carboxylase, biotin carboxylase subunit: CTRC3_00655; acetyl-CoA carboxylase carboxyl transferase subunit alpha: CTRC3_01385; acetyl-CoA carboxylase carboxyl transferase subunit beta: CTRC3_01525; acetyl-CoA carboxylase biotin carboxyl carrier protein: CTRC3_00650.
* Succinate <=> Fumarate. Quinone + Succinate <=> Hydroquinone + Fumarate (R02164, EC 1.3.5.1). Catalysed by succinate dehydrogenase flavoprotein subunit: sdhA (CTRC3_03140); succinate dehydrogenase iron-sulfur subunit: sdhB (CTRC3_03135); succinate dehydrogenase cytochrome b subunit: CTRC3_03145.
* Oxaloacetate <=> (S)-Malate. (S)-Malate + NAD+ <=> Oxaloacetate + NADH + H+ (R00342, EC 1.1.1.37). Catalysed by malate dehydrogenase: CTRC3_01990.
* Succinate <=> Succinyl-CoA. ATP + Succinate + CoA <=> ADP + Orthophosphate + Succinyl-CoA (R00405, EC 6.2.1.5). Catalysed by succinyl-CoA synthetase alpha subunit: CTRC3_04420; succinyl-CoA synthetase beta subunit: sucC (CTRC3_04415).
* D-Fructose 6-phosphate => D-Fructose 1,6-bisphosphate. ATP + D-Fructose 6-phosphate <=> ADP + D-Fructose 1,6-bisphosphate (R00756, EC 2.7.1.11). Catalysed by 6-phosphofructokinase 1: CTRC3_01075.
* Glycine => L-Serine. 5,10-Methylenetetrahydrofolate + Glycine + H2O <=> Tetrahydrofolate + L-Serine (R00945, EC 2.1.2.1). Catalysed by glycine hydroxymethyltransferase: CTRC3_02285.
* Glycine => Ammonia. Glycine + Tetrahydrofolate + NAD+ <=> 5,10-Methylenetetrahydrofolate + Ammonia + CO2 + NADH + H+ (R01221, EC 1.4.1.27). Catalysed by dihydrolipoyl dehydrogenase: CTRC3_02960; glycine cleavage system H protein: CTRC3_01470.
* 10-Formyltetrahydrofolate => 5,10-Methenyltetrahydrofolate. 5,10-Methenyltetrahydrofolate + H2O <=> 10-Formyltetrahydrofolate + H+ (R01655, EC 3.5.4.9). Catalysed by methylenetetrahydrofolate dehydrogenase (NADP+) / methenyltetrahydrofolate cyclohydrolase: CTRC3_00415.
* 5,10-Methenyltetrahydrofolate => 5,10-Methylenetetrahydrofolate. 5,10-Methylenetetrahydrofolate + NADP+ <=> 5,10-Methenyltetrahydrofolate + NADPH (R01220, EC 1.5.1.5). Catalysed by methylenetetrahydrofolate dehydrogenase (NADP+) / methenyltetrahydrofolate cyclohydrolase: CTRC3_00415.
* Dihydrolipoylprotein => Lipoylprotein. Dihydrolipoylprotein + NAD+ <=> Lipoylprotein + NADH + H+ (R03815, EC 1.8.1.4). Catalysed by dihydrolipoyl dehydrogenase: CTRC3_02960.
* Pyruvate => Acetyl-CoA. Pyruvate + CoA + NAD+ <=> Acetyl-CoA + CO2 + NADH + H+ (R00209, EC 1.2.1.104). Catalysed by pyruvate dehydrogenase E1 component subunit alpha: CTRC3_01280; pyruvate dehydrogenase E1 component subunit beta: CTRC3_01285; dihydrolipoyl dehydrogenase: CTRC3_02960; pyruvate dehydrogenase E2 component (dihydrolipoyllysine-residue acetyltransferase): CTRC3_01290.
* 2-Oxoglutarate => Succinyl-CoA. 2-Oxoglutarate + CoA + NAD+ <=> Succinyl-CoA + CO2 + NADH + H+ (R08549, EC 1.2.1.105). Catalysed by 2-oxoglutarate dehydrogenase E1 component: sucA (CTRC3_00290); dihydrolipoyl dehydrogenase: CTRC3_02960; 2-oxoglutarate dehydrogenase E2 component (dihydrolipoamide succinyltransferase): CTRC3_00295, CTRC3_02110.
* alpha-D-Glucose 6-phosphate <=> beta-D-Fructose 6-phosphate (R02740, EC 5.3.1.9). Catalysed by glucose-6-phosphate isomerase: pgi.

Modules complete in this genome:
* Glycolysis, core module involving three-carbon compounds (M00002)
* Pentose phosphate pathway (Pentose phosphate cycle) (M00004)
* Pentose phosphate pathway, oxidative phase, glucose-6P => ribulose-5P (M00006)
* Pentose phosphate pathway, non-oxidative phase, fructose-6P => ribose-5P (M00007)
* Pyruvate oxidation, pyruvate => acetyl-CoA (M00307)
